Arginine and proline metabolism in Gardnerella vaginalis AMD
Subsystem of 682147.3 (emmamglass/bacterialvaginosis_interactions), a genome-scale metabolic model of Gardnerella vaginalis AMD. It holds 12 reactions and 12 genes.
The model file names no subsystems; reactions are grouped by the subsystem or pathway that their identifiers have in BiGG, VMH, KEGG or MetaCyc, so a group may be only a fragment of its pathway.
Gene identifiers with a prefix, such as svc:STVA_30000, appear to be sequence matches in KEGG and can belong to other species.

1. L-erythro-4-Hydroxyglutamate:2-oxoglutarate aminotransferase, EC 2.6.1.1, 2.6.1.23
   2-Oxoglutarate + (2S,4R)-2-amino-4-hydroxypentanedioate <=> (2R)-2-hydroxy-4-oxopentanedioate + L-Glutamate  (cytosol)
   Genes: svc:STVA_30000 or gva:HMPREF0424_1220 or mtw:CQW49_01260

2. ATP-L-glutamate 5-phosphotransferase, EC 2.7.2.11
   ATP + L-Glutamate <=> ADP + L-Glutamyl 5-phosphate  (cytosol)
   Genes: gva:HMPREF0424_1221

3. Glutamate-5-Semialdehyde Dehydrogenase, Glyoxysome, EC 1.2.1.41
   L-Glutamyl 5-phosphate + NADPH + H+ => L-Glutamate5-semialdehyde + NADP + Phosphate  (cytosol)
   Genes: gva:HMPREF0424_1018

4. 4-Guanidinobutanamide amidohydrolase, EC 3.5.1.4
   4-Guanidinobutanamide + H2O => 4-Guanidinobutanoate + NH3  (cytosol)
   Genes: vei:Veis_0353 or lagg:B0E33_10030

5. Acetyl-Coa:Putrescine N-Acetyltransferase, EC 2.3.1.57
   Acetyl-CoA + Putrescine => N-Acetylputrescine + CoA + H+  (cytosol)
   Genes: vmi:AL543_00640

6. rxn05124, EC 1.4.3.-, 1.4.3.M3
   gamma-L-Glutamylputrescine + H2O + O2 => gamma-glutamyl-gamma-butyraldehyde + H2O2 + NH3  (cytosol)
   Genes: bac:BamMC406_5161

7. HPROa, EC 1.5.1.2
   trans-4-Hydroxy-L-proline + NAD <=> 3-Hydroxy-L-1-pyrroline-5-carboxylate + NADH + 2 H+  (cytosol)
   Genes: gva:HMPREF0424_0647

8. L-hydroxyproline dehydrogenase (NADP), EC 1.5.1.2
   NADP + trans-4-Hydroxy-L-proline <=> NADPH + 2 H+ + 3-Hydroxy-L-1-pyrroline-5-carboxylate  (cytosol)
   Genes: gva:HMPREF0424_0647

9. L-Ornithine Ammonia-Lyase (Cyclizing; L-Proline-Forming), EC 4.3.1.12
   Ornithine => L-Proline + NH3  (cytosol)
   Genes: car:cauri_1343

10. Proline Racemase, EC 5.1.1.4
   L-Proline => D-Proline  (cytosol)
   Genes: hdi:HDIA_0807

11. 1-pyrroline-5-carboxylate reductase, EC 1.5.1.2
   NADP + L-Proline <=> 1-Pyrroline-5-carboxylate + NADPH + 2 H+  (cytosol)
   Genes: gva:HMPREF0424_0647

12. 1-pyrroline-5-carboxylate reductase, EC 1.5.1.2
   NAD + L-Proline <=> NADH + 2 H+ + 1-Pyrroline-5-carboxylate  (cytosol)
   Genes: gva:HMPREF0424_0647

Genes: hdi:HDIA_0807, svc:STVA_30000, gva:HMPREF0424_1220, mtw:CQW49_01260, vei:Veis_0353, lagg:B0E33_10030, gva:HMPREF0424_1018, gva:HMPREF0424_1221, vmi:AL543_00640, bac:BamMC406_5161, gva:HMPREF0424_0647, car:cauri_1343